Pathway: beta-Lactam resistance - Xanthomonas sp. CPBF 426
KEGG pathway xaz01501
Organism: Xanthomonas sp. CPBF 426 (Prokaryotes > Bacteria > other Gammaproteobacteria > Xanthomonas)
Genes are placed on KEGG's reference pathway by orthology. The organism may not use every step.
Only part of this genome's gene assignments is listed here.
Class: Human Diseases > Drug resistance: antimicrobial

The beta-lactam antibiotics are the most widely used group of antibiotics, which exert their effect by interfering with the structural crosslinking of peptidoglycans in bacterial cell walls. Over the past decades, a rapid increase in the number of beta-lactam-resistant clinical isolates is observed. Bacterial resistance to beta-lactam antibiotics can be achieved by any of the following strategies: producing inactivating enzymes called beta-lactamases, altering the beta-lactam targets of penicillin-binding proteins (PBPs), reducing transport of beta-lactams into the periplasmic space via changes in porins, and using the mechanisms for exclusion of beta-lactams by way of efflux pumps. Resistance may result from intrinsic properties of organisms, through gene mutations, and through plasmid- and transposon-specified genes.

Interactions and regulation (reference wiring, genes placed by orthology)
- Key: -> activation, -| inhibition, => induced expression, =| repressed expression, --- binding, -+- dissociation, ..> indirect effect, -/- lost interaction, ... state change.
- bla -| beta-Lactam antibiotics
- beta-Lactam antibiotics -| mrdA; the complex of XSP_002175 [acrB] + XSP_003611 [acrA] + XSP_001480 [oprM]

Genes
- nagZ (XSP_001368): beta-N-acetylhexosaminidase [K01207; EC 3.2.1.52]
- XSP_003611: efflux RND transporter periplasmic adaptor subunit [K03585]
- mrdA (XSP_000682): penicillin-binding protein 2 [K05515; EC 3.4.16.4]
- bla (XSP_002955): beta-lactamase class A [K17836; EC 3.5.2.6]
- XSP_002175: efflux RND transporter permease subunit [K18138]
- XSP_001480: efflux transporter outer membrane subunit [K18139]

Modules complete in this genome
- beta-Lactam resistance, Bla system (M00627)
